Glycerophospholipid metabolism in Brevibacillus borstelensis AK1
Subsystem of EMBL GEMs Brevibacillus borstelensis AK1, a genome-scale metabolic model of Brevibacillus borstelensis AK1. It holds 123 reactions and 18 genes.
The model file names no subsystems; reactions are grouped by the subsystem or pathway that their identifiers have in BiGG, VMH, KEGG or MetaCyc, so a group may be only a fragment of its pathway.

reaction | equation | compartment | EC | gene rule | PMID
ACPPAT120: Acyl-(acyl carrier protein):phosphate acyltransferase (C12:0) | Dodecanoyl-ACP (n-C12:0ACP) + H+ + Phosphate -> Acyl carrier protein + Dodecanoly-phosphate (n-C12:0) | cytosol | - | plsX | -
APG3PAT120: Acyl-phosphate:glycerol-3-phosphate acyltransferase (C12:0) | Dodecanoly-phosphate (n-C12:0) + Glycerol 3-phosphate -> 1-dodecanoyl-sn-glycerol 3-phosphate + H+ + Phosphate | cytosol | - | WP_003387107.1 | -
AGPAT120: 1-tetradecanoyl-sn-glycerol 3-phosphate O-acyltransferase (n-C12:0) | 1-dodecanoyl-sn-glycerol 3-phosphate + Dodecanoyl-ACP (n-C12:0ACP) -> Acyl carrier protein + 1,2-didodecanoyl-sn-glycerol 3-phosphate | cytosol | 2.3.1.51 | - | -
DASYN120: CDP-diacylglycerol synthetase (n-C12:0) | CTP + H+ + 1,2-didodecanoyl-sn-glycerol 3-phosphate -> CDP-1,2-didodecanoylglycerol + Diphosphate | cytosol | 2.7.7.41 | WP_003385840.1 | -
PGSA120: Phosphatidylglycerol synthase (n-C12:0) | CDP-1,2-didodecanoylglycerol + Glycerol 3-phosphate -> CMP + H+ + Phosphatidylglycerophosphate (didodecanoyl, n-C12:0) | cytosol | 2.7.8.5 | WP_031932667.1 | -
PSSA120: Phosphatidylserine syntase (n-C12:0) | CDP-1,2-didodecanoylglycerol + L-Serine -> CMP + H+ + Phosphatidylserine (didodecanoyl, n-C12:0) | cytosol | 2.7.8.8 | pssA | -
PSD120: Phosphatidylserine decarboxylase (n-C12:0) | H+ + Phosphatidylserine (didodecanoyl, n-C12:0) -> CO2 + Phosphatidylethanolamine (didodecanoyl, n-C12:0) | cytosol | 4.1.1.65 | WP_003389396.1 | -
PAPA120: Phosphatidate phosphatase (n-C12:0) | H2O + 1,2-didodecanoyl-sn-glycerol 3-phosphate -> 1,2-Diacyl-sn-glycerol (didodecanoyl, n-C12:0) + Phosphate | cytosol | - | - | -
DAGK120: Diacylglycerol kinase (n-C12:0) | 1,2-Diacyl-sn-glycerol (didodecanoyl, n-C12:0) + ATP -> ADP + H+ + 1,2-didodecanoyl-sn-glycerol 3-phosphate | cytosol | - | ACPT9H_RS26975 or WP_003390622.1 | -
APH120: Acylphosphatase (C12:0) | Dodecanoly-phosphate (n-C12:0) + H2O -> Dodecanoate (n-C12:0) + 2 H+ + Phosphate | cytosol | - | - | -
2AGPEAT120: 2-acyl-glycerophospho-ethanolamine acyltransferase (n-C12:0) | 2-Acyl-sn-glycero-3-phosphoethanolamine (n-C12:0) + ATP + Dodecanoate (n-C12:0) -> AMP + Phosphatidylethanolamine (didodecanoyl, n-C12:0) + Diphosphate | cytosol | - | WP_003388637.1 or WP_003389347.1 | -
2AGPGAT120: 2-acyl-glycerophospho-glycerol acyltransferase (n-C12:0) | 2-Acyl-sn-glycero-3-phosphoglycerol (n-C12:0) + ATP + Dodecanoate (n-C12:0) -> AMP + Phosphatidylglycerol (didodecanoyl, n-C12:0) + Diphosphate | cytosol | - | WP_003388637.1 or WP_003389347.1 | -
ACPPAT140: Acyl-(acyl carrier protein):phosphate acyltransferase (C14:0) | H+ + Myristoyl-ACP (n-C14:0ACP) + Phosphate -> Acyl carrier protein + Tetradecanoyl-phosphate (n-C14:0) | cytosol | - | plsX | -
APG3PAT140: Acyl-phosphate:glycerol-3-phosphate acyltransferase (C14:0) | Glycerol 3-phosphate + Tetradecanoyl-phosphate (n-C14:0) -> 1-tetradecanoyl-sn-glycerol 3-phosphate + H+ + Phosphate | cytosol | - | WP_003387107.1 | -
AGPAT140: 1-tetradecanoyl-sn-glycerol 3-phosphate O-acyltransferase (n-C14:0) | 1-tetradecanoyl-sn-glycerol 3-phosphate + Myristoyl-ACP (n-C14:0ACP) -> Acyl carrier protein + 1,2-ditetradecanoyl-sn-glycerol 3-phosphate | cytosol | 2.3.1.51 | - | -
DASYN140: CDP-diacylglycerol synthetase (n-C14:0) | CTP + H+ + 1,2-ditetradecanoyl-sn-glycerol 3-phosphate -> CDP-1,2-ditetradecanoylglycerol + Diphosphate | cytosol | 2.7.7.41 | WP_003385840.1 | -
PGSA140: Phosphatidylglycerol synthase (n-C14:0) | CDP-1,2-ditetradecanoylglycerol + Glycerol 3-phosphate -> CMP + H+ + Phosphatidylglycerophosphate (ditetradecanoyl, n-C14:0) | cytosol | - | WP_031932667.1 | -
PAPA140: Phosphatidate phosphatase (n-C14:0) | H2O + 1,2-ditetradecanoyl-sn-glycerol 3-phosphate -> 1,2-Diacyl-sn-glycerol (ditetradecanoyl, n-C14:0) + Phosphate | cytosol | - | - | -
DAGK140: Diacylglycerol kinase (n-C14:0) | 1,2-Diacyl-sn-glycerol (ditetradecanoyl, n-C14:0) + ATP -> ADP + H+ + 1,2-ditetradecanoyl-sn-glycerol 3-phosphate | cytosol | - | ACPT9H_RS26975 or WP_003390622.1 | -
ACPPAT141: Acyl-(acyl carrier protein):phosphate acyltransferase (C14:1) | H+ + Phosphate + Cis-tetradec-7-enoyl-[acyl-carrier protein] (n-C14:1) -> Acyl carrier protein + Tetradecanoyl-phosphate (n-C14:1) | cytosol | - | plsX | -
APG3PAT141: Acyl-phosphate:glycerol-3-phosphate acyltransferase (C14:1) | Glycerol 3-phosphate + Tetradecanoyl-phosphate (n-C14:1) -> 1-tetradec-7-enoyl-sn-glycerol 3-phosphate + H+ + Phosphate | cytosol | - | WP_003387107.1 | -
AGPAT141: 1-tetradec-7-enoyl-sn-glycerol 3-phosphate O-acyltransferase (n-C14:1) | 1-tetradec-7-enoyl-sn-glycerol 3-phosphate + Cis-tetradec-7-enoyl-[acyl-carrier protein] (n-C14:1) -> Acyl carrier protein + 1,2-ditetradec-7-enoyl-sn-glycerol 3-phosphate | cytosol | 2.3.1.51 | - | -
PAPA141: Phosphatidate phosphatase (n-C14:1) | H2O + 1,2-ditetradec-7-enoyl-sn-glycerol 3-phosphate -> 1,2-Diacyl-sn-glycerol (ditetradec-7-enoyl, n-C14:1) + Phosphate | cytosol | - | - | -
DAGK141: Diacylglycerol kinase (n-C14:1) | 1,2-Diacyl-sn-glycerol (ditetradec-7-enoyl, n-C14:1) + ATP -> ADP + H+ + 1,2-ditetradec-7-enoyl-sn-glycerol 3-phosphate | cytosol | - | ACPT9H_RS26975 | -
APH141: Acylphosphatase (C14:1) | H2O + Tetradecanoyl-phosphate (n-C14:1) -> 2 H+ + Phosphate + Tetradecenoate (n-C14:1) | cytosol | - | - | -
2AGPEAT141: 2-acyl-glycerophospho-ethanolamine acyltransferase (n-C14:1) | 2-Acyl-sn-glycero-3-phosphoethanolamine (n-C14:1) + ATP + Tetradecenoate (n-C14:1) -> AMP + Phosphatidylethanolamine (ditetradec-7-enoyl, n-C14:1) + Diphosphate | cytosol | - | WP_003388637.1 or WP_003389347.1 | -
2AGPGAT141: 2-acyl-glycerophospho-glycerol acyltransferase (n-C14:1) | 2-Acyl-sn-glycero-3-phosphoglycerol (n-C14:1) + ATP + Tetradecenoate (n-C14:1) -> AMP + Phosphatidylglycerol (ditetradec-7-enoyl, n-C14:1) + Diphosphate | cytosol | - | WP_003388637.1 or WP_003389347.1 | -
ACPPAT160: Acyl-(acyl carrier protein):phosphate acyltransferase (C16:0) | H+ + Palmitoyl-ACP (n-C16:0ACP) + Phosphate -> Acyl carrier protein + Hexadecanoyl-phosphate (n-C16:0) | cytosol | - | plsX | -
APG3PAT160: Acyl-phosphate:glycerol-3-phosphate acyltransferase (C16:0) | Glycerol 3-phosphate + Hexadecanoyl-phosphate (n-C16:0) -> 1-hexadecanoyl-sn-glycerol 3-phosphate + H+ + Phosphate | cytosol | - | WP_003387107.1 | -
AGPAT160: 1-hexadecanoyl-sn-glycerol 3-phosphate O-acyltransferase (n-C16:0) | 1-hexadecanoyl-sn-glycerol 3-phosphate + Palmitoyl-ACP (n-C16:0ACP) -> Acyl carrier protein + 1,2-dihexadecanoyl-sn-glycerol 3-phosphate | cytosol | 2.3.1.51 | ACPT9H_RS11910 | -
DASYN160: CDP-diacylglycerol synthetase (n-C16:0) | CTP + H+ + 1,2-dihexadecanoyl-sn-glycerol 3-phosphate -> CDP-1,2-dihexadecanoylglycerol + Diphosphate | cytosol | 2.7.7.41 | WP_003385840.1 | -
PGSA160: Phosphatidylglycerol synthase (n-C16:0) | CDP-1,2-dihexadecanoylglycerol + Glycerol 3-phosphate -> CMP + H+ + Phosphatidylglycerophosphate (dihexadecanoyl, n-C16:0) | cytosol | 2.7.8.5 | WP_031932667.1 | -
PSSA160: Phosphatidylserine syntase (n-C16:0) | CDP-1,2-dihexadecanoylglycerol + L-Serine -> CMP + H+ + Phosphatidylserine (dihexadecanoyl, n-C16:0) | cytosol | 2.7.8.8 | pssA | -
PSD160: Phosphatidylserine decarboxylase (n-C16:0) | H+ + Phosphatidylserine (dihexadecanoyl, n-C16:0) -> CO2 + Phosphatidylethanolamine (dihexadecanoyl, n-C16:0) | cytosol | 4.1.1.65 | WP_003389396.1 | -
ACPPAT161: Acyl-(acyl carrier protein):phosphate acyltransferase (C16:1) | H+ + Cis-hexadec-9-enoyl-[acyl-carrier protein] (n-C16:1) + Phosphate -> Acyl carrier protein + Hexadecanoyl-phosphate (n-C16:1) | cytosol | - | plsX | -
APG3PAT161: Acyl-phosphate:glycerol-3-phosphate acyltransferase (C16:1) | Glycerol 3-phosphate + Hexadecanoyl-phosphate (n-C16:1) -> 1-hexadec-9-enoyl-sn-glycerol 3-phosphate + H+ + Phosphate | cytosol | - | WP_003387107.1 | -
AGPAT161: 1-hexadec-7-enoyl-sn-glycerol 3-phosphate O-acyltransferase (n-C16:1) | 1-hexadec-9-enoyl-sn-glycerol 3-phosphate + Cis-hexadec-9-enoyl-[acyl-carrier protein] (n-C16:1) -> Acyl carrier protein + 1,2-dihexadec-9-enoyl-sn-glycerol 3-phosphate | cytosol | 2.3.1.51 | ACPT9H_RS11910 | -
DASYN161: CDP-diacylglycerol synthetase (n-C16:1) | CTP + H+ + 1,2-dihexadec-9-enoyl-sn-glycerol 3-phosphate -> CDP-1,2-dihexadec-9-enoylglycerol + Diphosphate | cytosol | 2.7.7.41 | WP_003385840.1 | -
PGSA161: Phosphatidylglycerol synthase (n-C16:1) | CDP-1,2-dihexadec-9-enoylglycerol + Glycerol 3-phosphate -> CMP + H+ + Phosphatidylglycerophosphate (dihexadec-9-enoyl, n-C16:1) | cytosol | 2.7.8.5 | WP_031932667.1 | -
PSSA161: Phosphatidylserine syntase (n-C16:1) | CDP-1,2-dihexadec-9-enoylglycerol + L-Serine -> CMP + H+ + Phosphatidylserine (dihexadec-9-enoyl, n-C16:1) | cytosol | 2.7.8.8 | pssA | -
PSD161: Phosphatidylserine decarboxylase (n-C16:1) | H+ + Phosphatidylserine (dihexadec-9-enoyl, n-C16:1) -> CO2 + Phosphatidylethanolamine (dihexadec-9enoyl, n-C16:1) | cytosol | 4.1.1.65 | WP_003389396.1 | -
ACPPAT180: Acyl-(acyl carrier protein):phosphate acyltransferase (C18:0) | H+ + Octadecanoyl-ACP (n-C18:0ACP) + Phosphate -> Acyl carrier protein + Octadecanoyl-phosphate (n-C18:0) | cytosol | - | plsX | -
APG3PAT180: Acyl-phosphate:glycerol-3-phosphate acyltransferase (C18:0) | Glycerol 3-phosphate + Octadecanoyl-phosphate (n-C18:0) -> 1-octadecanoyl-sn-glycerol 3-phosphate + H+ + Phosphate | cytosol | - | WP_003387107.1 | -
AGPAT180: 1-octadecanoyl-sn-glycerol 3-phosphate O-acyltransferase (n-C18:0) | 1-octadecanoyl-sn-glycerol 3-phosphate + Octadecanoyl-ACP (n-C18:0ACP) -> Acyl carrier protein + 1,2-dioctadecanoyl-sn-glycerol 3-phosphate | cytosol | 2.3.1.51 | ACPT9H_RS11910 | -
DASYN180: CDP-diacylglycerol synthetase (n-C18:0) | CTP + H+ + 1,2-dioctadecanoyl-sn-glycerol 3-phosphate -> CDP-1,2-dioctadecanoylglycerol + Diphosphate | cytosol | 2.7.7.41 | WP_003385840.1 | -
PGSA180: Phosphatidylglycerol synthase (n-C18:0) | CDP-1,2-dioctadecanoylglycerol + Glycerol 3-phosphate -> CMP + H+ + Phosphatidylglycerophosphate (dioctadecanoyl, n-C18:0) | cytosol | 2.7.8.5 | WP_031932667.1 | -
PSSA180: Phosphatidylserine syntase (n-C18:0) | CDP-1,2-dioctadecanoylglycerol + L-Serine -> CMP + H+ + Phosphatidylserine (dioctadecanoyl, n-C18:0) | cytosol | 2.7.8.8 | pssA | -
PSD180: Phosphatidylserine decarboxylase (n-C18:0) | H+ + Phosphatidylserine (dioctadecanoyl, n-C18:0) -> CO2 + Phosphatidylethanolamine (dioctadecanoyl, n-C18:0) | cytosol | 4.1.1.65 | WP_003389396.1 | -
ACPPAT181: Acyl-(acyl carrier protein):phosphate acyltransferase (C18:1) | H+ + Cis-octadec-11-enoyl-[acyl-carrier protein] (n-C18:1) + Phosphate -> Acyl carrier protein + Octadecanoyl-phosphate (n-C18:1) | cytosol | - | plsX | -
APG3PAT181: Acyl-phosphate:glycerol-3-phosphate acyltransferase (C18:1) | Glycerol 3-phosphate + Octadecanoyl-phosphate (n-C18:1) -> 1-octadec-11-enoyl-sn-glycerol 3-phosphate + H+ + Phosphate | cytosol | - | WP_003387107.1 | -
AGPAT181: 1-octadec-7-enoyl-sn-glycerol 3-phosphate O-acyltransferase (n-C18:1) | 1-octadec-11-enoyl-sn-glycerol 3-phosphate + Cis-octadec-11-enoyl-[acyl-carrier protein] (n-C18:1) -> Acyl carrier protein + 1,2-dioctadec-11-enoyl-sn-glycerol 3-phosphate | cytosol | 2.3.1.51 | ACPT9H_RS11910 | -
DASYN181: CDP-diacylglycerol synthetase (n-C18:1) | CTP + H+ + 1,2-dioctadec-11-enoyl-sn-glycerol 3-phosphate -> CDP-1,2-dioctadec-11-enoylglycerol + Diphosphate | cytosol | 2.7.7.41 | WP_003385840.1 | -
PGSA181: Phosphatidylglycerol synthase (n-C18:1) | CDP-1,2-dioctadec-11-enoylglycerol + Glycerol 3-phosphate -> CMP + H+ + Phosphatidylglycerophosphate (dioctadec-11-enoyl, n-C18:1) | cytosol | 2.7.8.5 | WP_031932667.1 | -
PSSA181: Phosphatidylserine syntase (n-C18:1) | CDP-1,2-dioctadec-11-enoylglycerol + L-Serine -> CMP + H+ + Phosphatidylserine (dioctadec-11-enoyl, n-C18:1) | cytosol | 2.7.8.8 | pssA | -
PSD181: Phosphatidylserine decarboxylase (n-C18:1) | H+ + Phosphatidylserine (dioctadec-11-enoyl, n-C18:1) -> CO2 + Phosphatidylethanolamine (dioctadec-11-enoyl, n-C18:1) | cytosol | 4.1.1.65 | WP_003389396.1 | -
PAPA181: Phosphatidate phosphatase (n-C18:1) | H2O + 1,2-dioctadec-11-enoyl-sn-glycerol 3-phosphate -> 1,2-Diacyl-sn-glycerol (dioctadec-11-enoyl, n-C18:1) + Phosphate | cytosol | - | - | -
DAGK181: Diacylglycerol kinase (n-C18:1) | 1,2-Diacyl-sn-glycerol (dioctadec-11-enoyl, n-C18:1) + ATP -> ADP + H+ + 1,2-dioctadec-11-enoyl-sn-glycerol 3-phosphate | cytosol | - | ACPT9H_RS26975 or WP_003390622.1 | -
DAGK160: Diacylglycerol kinase (n-C16:0) | 1,2-Diacyl-sn-glycerol (dihexadecanoyl, n-C16:0) + ATP -> ADP + H+ + 1,2-dihexadecanoyl-sn-glycerol 3-phosphate | cytosol | 2.7.1.107 | ACPT9H_RS26975 or WP_003390622.1 | -
DAGK161: Diacylglycerol kinase (n-C16:1) | 1,2-Diacyl-sn-glycerol (dihexadec-9-enoyl, n-C16:1) + ATP -> ADP + H+ + 1,2-dihexadec-9-enoyl-sn-glycerol 3-phosphate | cytosol | - | ACPT9H_RS26975 or WP_003390622.1 | -
DAGK180: Diacylglycerol kinase (n-C18:0) | 1,2-Diacyl-sn-glycerol (dioctadecanoyl, n-C18:0) + ATP -> ADP + H+ + 1,2-dioctadecanoyl-sn-glycerol 3-phosphate | cytosol | - | ACPT9H_RS26975 or WP_003390622.1 | -
LPLIPAL2A120: Lysophospholipase L2 (2-acylglycerophosphotidate, n-C12:0) | 2-dodecanoyl-sn-glycerol 3-phosphate + H2O -> Dodecanoate (n-C12:0) + Glycerol 3-phosphate + 2 H+ | cytosol | 3.1.1.5 | - | -
G3PAT120: Glycerol-3-phosphate acyltransferase (C12:0) | Dodecanoyl-ACP (n-C12:0ACP) + Glycerol 3-phosphate -> 1-dodecanoyl-sn-glycerol 3-phosphate + Acyl carrier protein | cytosol | 2.3.1.15 | plsX | -
G3PAT140: Glycerol-3-phosphate acyltransferase (C14:0) | Glycerol 3-phosphate + Myristoyl-ACP (n-C14:0ACP) -> 1-tetradecanoyl-sn-glycerol 3-phosphate + Acyl carrier protein | cytosol | 2.3.1.15 | plsX | -
G3PAT160: Glycerol-3-phosphate acyltransferase (C16:0) | Glycerol 3-phosphate + Palmitoyl-ACP (n-C16:0ACP) -> 1-hexadecanoyl-sn-glycerol 3-phosphate + Acyl carrier protein | cytosol | 2.3.1.15 | plsX | -
G3PAT161: Glycerol-3-phosphate acyltransferase (C16:1) | Glycerol 3-phosphate + Cis-hexadec-9-enoyl-[acyl-carrier protein] (n-C16:1) -> 1-hexadec-9-enoyl-sn-glycerol 3-phosphate + Acyl carrier protein | cytosol | 2.3.1.15 | plsX | -
G3PAT180: Glycerol-3-phosphate acyltransferase (C18:0) | Glycerol 3-phosphate + Octadecanoyl-ACP (n-C18:0ACP) -> 1-octadecanoyl-sn-glycerol 3-phosphate + Acyl carrier protein | cytosol | 2.3.1.15 | plsX | -
G3PAT181: Glycerol-3-phosphate acyltransferase (C18:1) | Glycerol 3-phosphate + Cis-octadec-11-enoyl-[acyl-carrier protein] (n-C18:1) -> 1-octadec-11-enoyl-sn-glycerol 3-phosphate + Acyl carrier protein | cytosol | 2.3.1.15 | plsX | -
G3PD1: Glycerol-3-phosphate dehydrogenase (NAD) | Glycerol 3-phosphate + NAD+ <-> Dihydroxyacetone phosphate + H+ + NADH | cytosol | 1.1.1.94 | WP_003388754.1 or WP_035989138.1 | -
G3PD4: Glycerol 3 phosphate dehydrogenase  menaquinone 7 | Glycerol 3-phosphate + Menaquinone 7 -> Dihydroxyacetone phosphate + Menaquinol 7 | cytosol | - | WP_003389122.1 | -
LPLIPAL2A140: Lysophospholipase L2 (2-acylglycerophosphotidate, n-C14:0) | 2-tetradecanoyl-sn-glycerol 3-phosphate + H2O -> Glycerol 3-phosphate + 2 H+ + Tetradecanoate (n-C14:0) | cytosol | 3.1.1.5 | - | -
2AGPEAT140: 2-acyl-glycerophospho-ethanolamine acyltransferase (n-C14:0) | 2-Acyl-sn-glycero-3-phosphoethanolamine (n-C14:0) + ATP + Tetradecanoate (n-C14:0) -> AMP + Phosphatidylethanolamine (ditetradecanoyl, n-C14:0) + Diphosphate | cytosol | - | WP_003388637.1 or WP_003389347.1 | -
2AGPGAT140: 2-acyl-glycerophospho-glycerol acyltransferase (n-C14:0) | 2-Acyl-sn-glycero-3-phosphoglycerol (n-C14:0) + ATP + Tetradecanoate (n-C14:0) -> AMP + Phosphatidylglycerol (ditetradecanoyl, n-C14:0) + Diphosphate | cytosol | - | WP_003388637.1 or WP_003389347.1 | -
LPLIPAL2A141: Lysophospholipase L2 (2-acylglycerophosphotidate, n-C14:1) | 2-tetradec-7-enoyl-sn-glycerol 3-phosphate + H2O -> Glycerol 3-phosphate + 2 H+ + Tetradecenoate (n-C14:1) | cytosol | 3.1.1.5 | - | -
LPLIPAL2A181: Lysophospholipase L2 (2-acylglycerophosphotidate, n-C18:1) | 2-octadec-11-enoyl-sn-glycerol 3-phosphate + H2O -> Glycerol 3-phosphate + 2 H+ + Octadecenoate (n-C18:1) | cytosol | - | - | -
2AGPEAT181: 2-acyl-glycerophospho-ethanolamine acyltransferase (n-C18:1) | 2-Acyl-sn-glycero-3-phosphoethanolamine (n-C18:1) + ATP + Octadecenoate (n-C18:1) -> AMP + Phosphatidylethanolamine (dioctadec-11-enoyl, n-C18:1) + Diphosphate | cytosol | - | WP_003388637.1 or WP_003389347.1 | -
2AGPGAT181: 2-acyl-glycerophospho-glycerol acyltransferase (n-C18:1) | 2-Acyl-sn-glycero-3-phosphoglycerol (n-C18:1) + ATP + Octadecenoate (n-C18:1) -> AMP + Phosphatidylglycerol (dioctadec-11-enoyl, n-C18:1) + Diphosphate | cytosol | - | WP_003388637.1 or WP_003389347.1 | -
LPLIPAL2E120: Lysophospholipase L2 (2-acylglycerophosphoethanolamine, n-C12:0) | 2-Acyl-sn-glycero-3-phosphoethanolamine (n-C12:0) + H2O -> Dodecanoate (n-C12:0) + Sn-Glycero-3-phosphoethanolamine + H+ | cytosol | - | - | -
GPDDA2: Glycerophosphodiester phosphodiesterase (Glycerophosphoethanolamine) | Sn-Glycero-3-phosphoethanolamine + H2O -> Ethanolamine + Glycerol 3-phosphate + H+ | cytosol | 3.1.4.46 | WP_003388290.1 or ACPT9H_RS25595 or WP_003389407.1 | -
LPLIPAL2E160: Lysophospholipase L2 (2-acylglycerophosphoethanolamine, n-C16:0) | 2-Acyl-sn-glycero-3-phosphoethanolamine (n-C16:0) + H2O -> Sn-Glycero-3-phosphoethanolamine + H+ + Hexadecanoate (n-C16:0) | cytosol | 3.1.1.5 | WP_003386328.1 | -
2AGPEAT160: 2-acyl-glycerophospho-ethanolamine acyltransferase (n-C16:0) | 2-Acyl-sn-glycero-3-phosphoethanolamine (n-C16:0) + ATP + Hexadecanoate (n-C16:0) -> AMP + Phosphatidylethanolamine (dihexadecanoyl, n-C16:0) + Diphosphate | cytosol | 2.3.1.40 | WP_003388637.1 or WP_003389347.1 | -
2AGPGAT160: 2-acyl-glycerophospho-glycerol acyltransferase (n-C16:0) | 2-Acyl-sn-glycero-3-phosphoglycerol (n-C16:0) + ATP + Hexadecanoate (n-C16:0) -> AMP + Phosphatidylglycerol (dihexadecanoyl, n-C16:0) + Diphosphate | cytosol | - | WP_003388637.1 or WP_003389347.1 | -
LPLIPAL2E161: Lysophospholipase L2 (2-acylglycerophosphoethanolamine, n-C16:1) | 2-Acyl-sn-glycero-3-phosphoethanolamine (n-C16:1) + H2O -> Sn-Glycero-3-phosphoethanolamine + H+ + Hexadecenoate (n-C16:1) | cytosol | - | - | -
2AGPEAT161: 2-acyl-glycerophospho-ethanolamine acyltransferase (n-C16:1) | 2-Acyl-sn-glycero-3-phosphoethanolamine (n-C16:1) + ATP + Hexadecenoate (n-C16:1) -> AMP + Phosphatidylethanolamine (dihexadec-9enoyl, n-C16:1) + Diphosphate | cytosol | - | WP_003388637.1 or WP_003389347.1 | -
2AGPGAT161: 2-acyl-glycerophospho-glycerol acyltransferase (n-C16:1) | 2-Acyl-sn-glycero-3-phosphoglycerol (n-C16:1) + ATP + Hexadecenoate (n-C16:1) -> AMP + Phosphatidylglycerol (dihexadec-9-enoyl, n-C16:1) + Diphosphate | cytosol | - | WP_003388637.1 or WP_003389347.1 | -
LPLIPAL2E180: Lysophospholipase L2 (2-acylglycerophosphoethanolamine, n-C18:0) | 2-Acyl-sn-glycero-3-phosphoethanolamine (n-C18:0) + H2O -> Sn-Glycero-3-phosphoethanolamine + H+ + Octadecanoate (n-C18:0) | cytosol | 3.1.1.5 | WP_003386328.1 | -
2AGPEAT180: 2-acyl-glycerophospho-ethanolamine acyltransferase (n-C18:0) | 2-Acyl-sn-glycero-3-phosphoethanolamine (n-C18:0) + ATP + Octadecanoate (n-C18:0) -> AMP + Phosphatidylethanolamine (dioctadecanoyl, n-C18:0) + Diphosphate | cytosol | 2.3.1.40 | WP_003388637.1 or WP_003389347.1 | -
2AGPGAT180: 2-acyl-glycerophospho-glycerol acyltransferase (n-C18:0) | 2-Acyl-sn-glycero-3-phosphoglycerol (n-C18:0) + ATP + Octadecanoate (n-C18:0) -> AMP + Phosphatidylglycerol (dioctadecanoyl, n-C18:0) + Diphosphate | cytosol | - | WP_003388637.1 or WP_003389347.1 | -
LPLIPAL2E181: Lysophospholipase L2 (2-acylglycerophosphoethanolamine, n-C18:1) | 2-Acyl-sn-glycero-3-phosphoethanolamine (n-C18:1) + H2O -> Sn-Glycero-3-phosphoethanolamine + H+ + Octadecenoate (n-C18:1) | cytosol | - | - | -
LPLIPAL2G120: Lysophospholipase L2 (2-acylglycerophosphoglycerol, n-C12:0) | 2-Acyl-sn-glycero-3-phosphoglycerol (n-C12:0) + H2O -> Dodecanoate (n-C12:0) + Glycerophosphoglycerol + H+ | cytosol | - | - | -
GPDDA4: Glycerophosphodiester phosphodiesterase (Glycerophosphoglycerol) | Glycerophosphoglycerol + H2O -> Glycerol + Glycerol 3-phosphate + H+ | cytosol | 3.1.4.46 | WP_003388290.1 or ACPT9H_RS25595 or WP_003389407.1 | -
LPLIPAL2G140: Lysophospholipase L2 (2-acylglycerophosphoglycerol, n-C14:0) | 2-Acyl-sn-glycero-3-phosphoglycerol (n-C14:0) + H2O -> Glycerophosphoglycerol + H+ + Tetradecanoate (n-C14:0) | cytosol | - | - | -
LPLIPAL2G160: Lysophospholipase L2 (2-acylglycerophosphoglycerol, n-C16:0) | 2-Acyl-sn-glycero-3-phosphoglycerol (n-C16:0) + H2O -> Glycerophosphoglycerol + H+ + Hexadecanoate (n-C16:0) | cytosol | - | - | -
LPLIPAL2G161: Lysophospholipase L2 (2-acylglycerophosphoglycerol, n-C16:1) | 2-Acyl-sn-glycero-3-phosphoglycerol (n-C16:1) + H2O -> Glycerophosphoglycerol + H+ + Hexadecenoate (n-C16:1) | cytosol | - | - | -
LPLIPAL2G180: Lysophospholipase L2 (2-acylglycerophosphoglycerol, n-C18:0) | 2-Acyl-sn-glycero-3-phosphoglycerol (n-C18:0) + H2O -> Glycerophosphoglycerol + H+ + Octadecanoate (n-C18:0) | cytosol | - | - | -
LPLIPAL2G181: Lysophospholipase L2 (2-acylglycerophosphoglycerol, n-C18:1) | 2-Acyl-sn-glycero-3-phosphoglycerol (n-C18:1) + H2O -> Glycerophosphoglycerol + H+ + Octadecenoate (n-C18:1) | cytosol | - | - | -
PAPA160pp: Phosphatidate phosphatase (periplasmic, n-C16:0) | H2O + 1,2-dihexadecanoyl-sn-glycerol 3-phosphate -> 1,2-Diacyl-sn-glycerol (dihexadecanoyl, n-C16:0) + Phosphate | periplasm | 3.1.3.4 | - | -
PAPA161pp: Phosphatidate phosphatase (periplasmic, n-C16:1) | H2O + 1,2-dihexadec-9-enoyl-sn-glycerol 3-phosphate -> 1,2-Diacyl-sn-glycerol (dihexadec-9-enoyl, n-C16:1) + Phosphate | periplasm | - | - | -
PAPA180pp: Phosphatidate phosphatase (periplasmic, n-C18:0) | H2O + 1,2-dioctadecanoyl-sn-glycerol 3-phosphate -> 1,2-Diacyl-sn-glycerol (dioctadecanoyl, n-C18:0) + Phosphate | periplasm | - | - | -
PAPA181pp: Phosphatidate phosphatase (periplasmic, n-C18:1) | H2O + 1,2-dioctadec-11-enoyl-sn-glycerol 3-phosphate -> 1,2-Diacyl-sn-glycerol (dioctadec-11-enoyl, n-C18:1) + Phosphate | periplasm | - | - | -
PGPP120pp: Phosphatidylglycerol phosphate phosphatase (periplasm, n-C14:0) | H2O + Phosphatidylglycerophosphate (didodecanoyl, n-C12:0) -> Phosphatidylglycerol (didodecanoyl, n-C12:0) + Phosphate | periplasm | 3.1.3.27 | - | -
PLIPA1G120pp: Phospholipase A1 (phosphatidylglycerol, n-C12:0) (periplasm) | H2O + Phosphatidylglycerol (didodecanoyl, n-C12:0) -> 2-Acyl-sn-glycero-3-phosphoglycerol (n-C12:0) + Dodecanoate (n-C12:0) + H+ | periplasm | - | - | -
PGPP140pp: Phosphatidylglycerol phosphate phosphatase (periplasm, n-C14:0) | H2O + Phosphatidylglycerophosphate (ditetradecanoyl, n-C14:0) -> Phosphatidylglycerol (ditetradecanoyl, n-C14:0) + Phosphate | periplasm | - | - | -
PLIPA1G140pp: Phospholipase A1 (phosphatidylglycerol, n-C14:0) (periplasm) | H2O + Phosphatidylglycerol (ditetradecanoyl, n-C14:0) -> 2-Acyl-sn-glycero-3-phosphoglycerol (n-C14:0) + H+ + Tetradecanoate (n-C14:0) | periplasm | - | - | -
PGPP160pp: Phosphatidylglycerol phosphate phosphatase (periplasm, n-C16:0) | H2O + Phosphatidylglycerophosphate (dihexadecanoyl, n-C16:0) -> Phosphatidylglycerol (dihexadecanoyl, n-C16:0) + Phosphate | periplasm | 3.1.3.27 | - | -
PLIPA1G160pp: Phospholipase A1 (phosphatidylglycerol, n-C16:0) (periplasm) | H2O + Phosphatidylglycerol (dihexadecanoyl, n-C16:0) -> 2-Acyl-sn-glycero-3-phosphoglycerol (n-C16:0) + H+ + Hexadecanoate (n-C16:0) | periplasm | - | - | -
PGPP161pp: Phosphatidylglycerol phosphate phosphatase (periplasm, n-C16:1) | H2O + Phosphatidylglycerophosphate (dihexadec-9-enoyl, n-C16:1) -> Phosphatidylglycerol (dihexadec-9-enoyl, n-C16:1) + Phosphate | periplasm | 3.1.3.27 | - | -
PLIPA1G161pp: Phospholipase A1 (phosphatidylglycerol, n-C16:1) (periplasm) | H2O + Phosphatidylglycerol (dihexadec-9-enoyl, n-C16:1) -> 2-Acyl-sn-glycero-3-phosphoglycerol (n-C16:1) + H+ + Hexadecenoate (n-C16:1) | periplasm | - | - | -
PGPP180pp: Phosphatidylglycerol phosphate phosphatase (periplasm, n-C18:0) | H2O + Phosphatidylglycerophosphate (dioctadecanoyl, n-C18:0) -> Phosphatidylglycerol (dioctadecanoyl, n-C18:0) + Phosphate | periplasm | 3.1.3.27 | - | -
PLIPA1G180pp: Phospholipase A1 (phosphatidylglycerol, n-C18:0) (periplasm) | H2O + Phosphatidylglycerol (dioctadecanoyl, n-C18:0) -> 2-Acyl-sn-glycero-3-phosphoglycerol (n-C18:0) + H+ + Octadecanoate (n-C18:0) | periplasm | - | - | -
PGPP181pp: Phosphatidylglycerol phosphate phosphatase (periplasm, n-C18:1) | H2O + Phosphatidylglycerophosphate (dioctadec-11-enoyl, n-C18:1) -> Phosphatidylglycerol (dioctadec-11-enoyl, n-C18:1) + Phosphate | periplasm | 3.1.3.27 | - | -
PLIPA1G181pp: Phospholipase A1 (phosphatidylglycerol, n-C18:1) (periplasm) | H2O + Phosphatidylglycerol (dioctadec-11-enoyl, n-C18:1) -> 2-Acyl-sn-glycero-3-phosphoglycerol (n-C18:1) + H+ + Octadecenoate (n-C18:1) | periplasm | - | - | -
PLIPA1A120pp: Phospholipase A1 (phosphatidate, n-C12:0) (periplasm) | H2O + 1,2-didodecanoyl-sn-glycerol 3-phosphate -> 2-dodecanoyl-sn-glycerol 3-phosphate + Dodecanoate (n-C12:0) | periplasm | 3.1.1.32 | - | -
PLIPA1A140pp: Phospholipase A1 (phosphatidate, n-C14:0) (periplasm) | H2O + 1,2-ditetradecanoyl-sn-glycerol 3-phosphate -> 2-tetradecanoyl-sn-glycerol 3-phosphate + Tetradecanoate (n-C14:0) | periplasm | 3.1.1.32 | - | -
PLIPA1A141pp: Phospholipase A1 (phosphatidate, n-C14:1) (periplasm) | H2O + 1,2-ditetradec-7-enoyl-sn-glycerol 3-phosphate -> 2-tetradec-7-enoyl-sn-glycerol 3-phosphate + Tetradecenoate (n-C14:1) | periplasm | 3.1.1.32 | - | -
PLIPA1A181pp: Phospholipase A1 (phosphatidate, n-C18:1) (periplasm) | H2O + 1,2-dioctadec-11-enoyl-sn-glycerol 3-phosphate -> 2-octadec-11-enoyl-sn-glycerol 3-phosphate + Octadecenoate (n-C18:1) | periplasm | - | - | -
PLIPA1E120pp: Phospholipase A1 (phosphatidylethanolamine, n-C12:0) (periplasm) | H2O + Phosphatidylethanolamine (didodecanoyl, n-C12:0) -> 2-Acyl-sn-glycero-3-phosphoethanolamine (n-C12:0) + Dodecanoate (n-C12:0) + H+ | periplasm | - | - | -
PLIPA1E140pp: Phospholipase A1 (phosphatidylethanolamine, n-C14:0) (periplasm) | H2O + Phosphatidylethanolamine (ditetradecanoyl, n-C14:0) -> 2-Acyl-sn-glycero-3-phosphoethanolamine (n-C14:0) + H+ + Tetradecanoate (n-C14:0) | periplasm | - | - | -
PLIPA1E141pp: Phospholipase A1 (phosphatidylethanolamine, n-C14:1) (periplasm) | H2O + Phosphatidylethanolamine (ditetradec-7-enoyl, n-C14:1) -> 2-Acyl-sn-glycero-3-phosphoethanolamine (n-C14:1) + H+ + Tetradecenoate (n-C14:1) | periplasm | - | - | -
PLIPA1E160pp: Phospholipase A1 (phosphatidylethanolamine, n-C16:0) (periplasm) | H2O + Phosphatidylethanolamine (dihexadecanoyl, n-C16:0) -> 2-Acyl-sn-glycero-3-phosphoethanolamine (n-C16:0) + H+ + Hexadecanoate (n-C16:0) | periplasm | 3.1.1.32 | - | -
PLIPA1E161pp: Phospholipase A1 (phosphatidylethanolamine, n-C16:1) (periplasm) | H2O + Phosphatidylethanolamine (dihexadec-9enoyl, n-C16:1) -> 2-Acyl-sn-glycero-3-phosphoethanolamine (n-C16:1) + H+ + Hexadecenoate (n-C16:1) | periplasm | - | - | -
PLIPA1E180pp: Phospholipase A1 (phosphatidylethanolamine, n-C18:0) (periplasm) | H2O + Phosphatidylethanolamine (dioctadecanoyl, n-C18:0) -> 2-Acyl-sn-glycero-3-phosphoethanolamine (n-C18:0) + H+ + Octadecanoate (n-C18:0) | periplasm | 3.1.1.32 | - | -
PLIPA1E181pp: Phospholipase A1 (phosphatidylethanolamine, n-C18:1) (periplasm) | H2O + Phosphatidylethanolamine (dioctadec-11-enoyl, n-C18:1) -> 2-Acyl-sn-glycero-3-phosphoethanolamine (n-C18:1) + H+ + Octadecenoate (n-C18:1) | periplasm | - | - | -
PLIPA1G141pp: Phospholipase A1 (phosphatidylglycerol, n-C14:1) (periplasm) | H2O + Phosphatidylglycerol (ditetradec-7-enoyl, n-C14:1) -> 2-Acyl-sn-glycero-3-phosphoglycerol (n-C14:1) + H+ + Tetradecenoate (n-C14:1) | periplasm | - | - | -